One subsystem of HMR_ecModel (SysBioChalmers/EnzymeConstrained_humanModels), a genome-scale metabolic model of an organism or community that the file does not name: 23767 reactions (part 7 of 108).
The model file names no subsystems; reactions are grouped by the subsystem or pathway that their identifiers have in BiGG, VMH, KEGG or MetaCyc, so a group may be only a fragment of its pathway.

reaction | equation | compartment | EC | gene rule | PMID
(No5) | 1.98413e-07 prot_O75414 [extracellular] + pmet_HMR_4291 [cytosol] -> ATP [cytosol] + IDP [cytosol] | several | - | - | -
(No6) | 1.98413e-07 prot_P15531 [extracellular] + pmet_HMR_4291 [cytosol] -> ATP [cytosol] + IDP [cytosol] | several | - | - | -
(No7) | 1.98413e-07 prot_P22392 [extracellular] + pmet_HMR_4291 [cytosol] -> ATP [cytosol] + IDP [cytosol] | several | - | - | -
(No1) | 1.98413e-07 prot_Q13232 [extracellular] + pmet_HMR_4420 [mitochondria] -> ATP [mitochondria] + dADP [mitochondria] | several | - | - | -
(No1) | dADP [mitochondria] + dTDP [mitochondria] + 5.78704e-05 prot_P23919 [extracellular] -> dATP [mitochondria] + dTMP [mitochondria] | several | - | - | -
(reversible) (No1) | dATP [mitochondria] + dTMP [mitochondria] + 9.25926e-05 prot_P23919 [extracellular] -> dADP [mitochondria] + dTDP [mitochondria] | several | - | - | -
(reversible) (No1) | ATP [mitochondria] + dTDP [mitochondria] + 2.08855e-05 prot_O00746 [extracellular] -> ADP [mitochondria] + dTTP [mitochondria] | several | - | - | -
(No1) | ADP [mitochondria] + dTTP [mitochondria] + 1.98413e-07 prot_O00746 [extracellular] -> ATP [mitochondria] + dTDP [mitochondria] | several | - | - | -
(No2) | 1.98413e-07 prot_O00746 [extracellular] + pmet_HMR_4420 [mitochondria] -> ATP [mitochondria] + dADP [mitochondria] | several | - | - | -
(No3) | 1.98413e-07 prot_P56597 [extracellular] + pmet_HMR_4420 [mitochondria] -> ATP [mitochondria] + dADP [mitochondria] | several | - | - | -
(No4) | 1.98413e-07 prot_Q9Y5B8 [extracellular] + pmet_HMR_4420 [mitochondria] -> ATP [mitochondria] + dADP [mitochondria] | several | - | - | -
(No5) | 1.98413e-07 prot_O75414 [extracellular] + pmet_HMR_4420 [mitochondria] -> ATP [mitochondria] + dADP [mitochondria] | several | - | - | -
(No6) | 1.98413e-07 prot_P15531 [extracellular] + pmet_HMR_4420 [mitochondria] -> ATP [mitochondria] + dADP [mitochondria] | several | - | - | -
(No7) | 1.98413e-07 prot_P22392 [extracellular] + pmet_HMR_4420 [mitochondria] -> ATP [mitochondria] + dADP [mitochondria] | several | - | - | -
(No1) | 1.98413e-07 prot_Q13232 [extracellular] + pmet_HMR_4570 [cytosol] -> ATP [cytosol] + dGDP [cytosol] | several | - | - | -
(No2) | 1.98413e-07 prot_O00746 [extracellular] + pmet_HMR_4570 [cytosol] -> ATP [cytosol] + dGDP [cytosol] | several | - | - | -
(No3) | 1.98413e-07 prot_P56597 [extracellular] + pmet_HMR_4570 [cytosol] -> ATP [cytosol] + dGDP [cytosol] | several | - | - | -
(No4) | 1.98413e-07 prot_Q9Y5B8 [extracellular] + pmet_HMR_4570 [cytosol] -> ATP [cytosol] + dGDP [cytosol] | several | - | - | -
(No5) | 1.98413e-07 prot_O75414 [extracellular] + pmet_HMR_4570 [cytosol] -> ATP [cytosol] + dGDP [cytosol] | several | - | - | -
(No6) | 1.98413e-07 prot_P15531 [extracellular] + pmet_HMR_4570 [cytosol] -> ATP [cytosol] + dGDP [cytosol] | several | - | - | -
(No7) | 1.98413e-07 prot_P22392 [extracellular] + pmet_HMR_4570 [cytosol] -> ATP [cytosol] + dGDP [cytosol] | several | - | - | -
(No1) | 1.98413e-07 prot_Q13232 [extracellular] + pmet_HMR_4572 [mitochondria] -> ATP [mitochondria] + dGDP [mitochondria] | several | - | - | -
(No2) | 1.98413e-07 prot_O00746 [extracellular] + pmet_HMR_4572 [mitochondria] -> ATP [mitochondria] + dGDP [mitochondria] | several | - | - | -
(No3) | 1.98413e-07 prot_P56597 [extracellular] + pmet_HMR_4572 [mitochondria] -> ATP [mitochondria] + dGDP [mitochondria] | several | - | - | -
(No4) | 1.98413e-07 prot_Q9Y5B8 [extracellular] + pmet_HMR_4572 [mitochondria] -> ATP [mitochondria] + dGDP [mitochondria] | several | - | - | -
(No5) | 1.98413e-07 prot_O75414 [extracellular] + pmet_HMR_4572 [mitochondria] -> ATP [mitochondria] + dGDP [mitochondria] | several | - | - | -
(No6) | 1.98413e-07 prot_P15531 [extracellular] + pmet_HMR_4572 [mitochondria] -> ATP [mitochondria] + dGDP [mitochondria] | several | - | - | -
(No7) | 1.98413e-07 prot_P22392 [extracellular] + pmet_HMR_4572 [mitochondria] -> ATP [mitochondria] + dGDP [mitochondria] | several | - | - | -
(No1) | 1.98413e-07 prot_Q13232 [extracellular] + pmet_HMR_4006 [cytosol] -> ATP [cytosol] + UDP [cytosol] | several | - | - | -
(No2) | 1.98413e-07 prot_O00746 [extracellular] + pmet_HMR_4006 [cytosol] -> ATP [cytosol] + UDP [cytosol] | several | - | - | -
(No3) | 1.98413e-07 prot_P56597 [extracellular] + pmet_HMR_4006 [cytosol] -> ATP [cytosol] + UDP [cytosol] | several | - | - | -
(No4) | 1.98413e-07 prot_Q9Y5B8 [extracellular] + pmet_HMR_4006 [cytosol] -> ATP [cytosol] + UDP [cytosol] | several | - | - | -
(No5) | 1.98413e-07 prot_O75414 [extracellular] + pmet_HMR_4006 [cytosol] -> ATP [cytosol] + UDP [cytosol] | several | - | - | -
(No6) | 1.98413e-07 prot_P15531 [extracellular] + pmet_HMR_4006 [cytosol] -> ATP [cytosol] + UDP [cytosol] | several | - | - | -
(No7) | 1.98413e-07 prot_P22392 [extracellular] + pmet_HMR_4006 [cytosol] -> ATP [cytosol] + UDP [cytosol] | several | - | - | -
(No1) | 1.213e-06 prot_Q13232 [extracellular] + pmet_HMR_4028 [cytosol] -> ATP [cytosol] + CDP [cytosol] | several | - | - | -
(No2) | 1.213e-06 prot_O00746 [extracellular] + pmet_HMR_4028 [cytosol] -> ATP [cytosol] + CDP [cytosol] | several | - | - | -
(No3) | 1.213e-06 prot_P56597 [extracellular] + pmet_HMR_4028 [cytosol] -> ATP [cytosol] + CDP [cytosol] | several | - | - | -
(No4) | 1.213e-06 prot_Q9Y5B8 [extracellular] + pmet_HMR_4028 [cytosol] -> ATP [cytosol] + CDP [cytosol] | several | - | - | -
(No5) | 1.213e-06 prot_O75414 [extracellular] + pmet_HMR_4028 [cytosol] -> ATP [cytosol] + CDP [cytosol] | several | - | - | -
(No6) | 1.213e-06 prot_P15531 [extracellular] + pmet_HMR_4028 [cytosol] -> ATP [cytosol] + CDP [cytosol] | several | - | - | -
(No7) | 1.213e-06 prot_P22392 [extracellular] + pmet_HMR_4028 [cytosol] -> ATP [cytosol] + CDP [cytosol] | several | - | - | -
(No1) | 1.213e-06 prot_Q13232 [extracellular] + pmet_HMR_4030 [mitochondria] -> ATP [mitochondria] + CDP [mitochondria] | several | - | - | -
(No1) | ADP [mitochondria] + CDP [mitochondria] + 1.85185e-06 prot_Q5EBM0 [extracellular] -> ATP [mitochondria] + CMP [mitochondria] | several | - | - | -
(No2) | 1.213e-06 prot_O00746 [extracellular] + pmet_HMR_4030 [mitochondria] -> ATP [mitochondria] + CDP [mitochondria] | several | - | - | -
(No3) | 1.213e-06 prot_P56597 [extracellular] + pmet_HMR_4030 [mitochondria] -> ATP [mitochondria] + CDP [mitochondria] | several | - | - | -
(No4) | 1.213e-06 prot_Q9Y5B8 [extracellular] + pmet_HMR_4030 [mitochondria] -> ATP [mitochondria] + CDP [mitochondria] | several | - | - | -
(No5) | 1.213e-06 prot_O75414 [extracellular] + pmet_HMR_4030 [mitochondria] -> ATP [mitochondria] + CDP [mitochondria] | several | - | - | -
(No6) | 1.213e-06 prot_P15531 [extracellular] + pmet_HMR_4030 [mitochondria] -> ATP [mitochondria] + CDP [mitochondria] | several | - | - | -
(No7) | 1.213e-06 prot_P22392 [extracellular] + pmet_HMR_4030 [mitochondria] -> ATP [mitochondria] + CDP [mitochondria] | several | - | - | -
(No1) | 1.98413e-07 prot_Q13232 [extracellular] + pmet_HMR_4670 [cytosol] -> ATP [cytosol] + dCDP [cytosol] | several | - | - | -
(No2) | 1.98413e-07 prot_O00746 [extracellular] + pmet_HMR_4670 [cytosol] -> ATP [cytosol] + dCDP [cytosol] | several | - | - | -
(No3) | 1.98413e-07 prot_P56597 [extracellular] + pmet_HMR_4670 [cytosol] -> ATP [cytosol] + dCDP [cytosol] | several | - | - | -
(No4) | 1.98413e-07 prot_Q9Y5B8 [extracellular] + pmet_HMR_4670 [cytosol] -> ATP [cytosol] + dCDP [cytosol] | several | - | - | -
(No5) | 1.98413e-07 prot_O75414 [extracellular] + pmet_HMR_4670 [cytosol] -> ATP [cytosol] + dCDP [cytosol] | several | - | - | -
(No6) | 1.98413e-07 prot_P15531 [extracellular] + pmet_HMR_4670 [cytosol] -> ATP [cytosol] + dCDP [cytosol] | several | - | - | -
(No7) | 1.98413e-07 prot_P22392 [extracellular] + pmet_HMR_4670 [cytosol] -> ATP [cytosol] + dCDP [cytosol] | several | - | - | -
(No1) | 1.98413e-07 prot_Q13232 [extracellular] + pmet_HMR_4673 [cytosol] -> ATP [cytosol] + dUDP [cytosol] | several | - | - | -
(No2) | 1.98413e-07 prot_O00746 [extracellular] + pmet_HMR_4673 [cytosol] -> ATP [cytosol] + dUDP [cytosol] | several | - | - | -
(No3) | 1.98413e-07 prot_P56597 [extracellular] + pmet_HMR_4673 [cytosol] -> ATP [cytosol] + dUDP [cytosol] | several | - | - | -
(No4) | 1.98413e-07 prot_Q9Y5B8 [extracellular] + pmet_HMR_4673 [cytosol] -> ATP [cytosol] + dUDP [cytosol] | several | - | - | -
(No5) | 1.98413e-07 prot_O75414 [extracellular] + pmet_HMR_4673 [cytosol] -> ATP [cytosol] + dUDP [cytosol] | several | - | - | -
(No6) | 1.98413e-07 prot_P15531 [extracellular] + pmet_HMR_4673 [cytosol] -> ATP [cytosol] + dUDP [cytosol] | several | - | - | -
(No7) | 1.98413e-07 prot_P22392 [extracellular] + pmet_HMR_4673 [cytosol] -> ATP [cytosol] + dUDP [cytosol] | several | - | - | -
(No1) | 1.05219e-06 prot_Q13232 [extracellular] + pmet_HMR_4675 [mitochondria] -> ADP [mitochondria] + dUTP [mitochondria] | several | - | - | -
(No2) | 1.05219e-06 prot_O00746 [extracellular] + pmet_HMR_4675 [mitochondria] -> ADP [mitochondria] + dUTP [mitochondria] | several | - | - | -
(No3) | 1.05219e-06 prot_P56597 [extracellular] + pmet_HMR_4675 [mitochondria] -> ADP [mitochondria] + dUTP [mitochondria] | several | - | - | -
(No4) | 1.05219e-06 prot_Q9Y5B8 [extracellular] + pmet_HMR_4675 [mitochondria] -> ADP [mitochondria] + dUTP [mitochondria] | several | - | - | -
(No5) | 1.05219e-06 prot_O75414 [extracellular] + pmet_HMR_4675 [mitochondria] -> ADP [mitochondria] + dUTP [mitochondria] | several | - | - | -
(No6) | 1.05219e-06 prot_P15531 [extracellular] + pmet_HMR_4675 [mitochondria] -> ADP [mitochondria] + dUTP [mitochondria] | several | - | - | -
(No7) | 1.05219e-06 prot_P22392 [extracellular] + pmet_HMR_4675 [mitochondria] -> ADP [mitochondria] + dUTP [mitochondria] | several | - | - | -
(No1) | 1.98413e-07 prot_Q13232 [extracellular] + pmet_HMR_6614 [cytosol] -> dATP [cytosol] + dTDP [cytosol] | several | - | - | -
(No2) | 1.98413e-07 prot_O00746 [extracellular] + pmet_HMR_6614 [cytosol] -> dATP [cytosol] + dTDP [cytosol] | several | - | - | -
(No3) | 1.98413e-07 prot_P56597 [extracellular] + pmet_HMR_6614 [cytosol] -> dATP [cytosol] + dTDP [cytosol] | several | - | - | -
(No4) | 1.98413e-07 prot_Q9Y5B8 [extracellular] + pmet_HMR_6614 [cytosol] -> dATP [cytosol] + dTDP [cytosol] | several | - | - | -
(No5) | 1.98413e-07 prot_O75414 [extracellular] + pmet_HMR_6614 [cytosol] -> dATP [cytosol] + dTDP [cytosol] | several | - | - | -
(No6) | 1.98413e-07 prot_P15531 [extracellular] + pmet_HMR_6614 [cytosol] -> dATP [cytosol] + dTDP [cytosol] | several | - | - | -
(No7) | 1.98413e-07 prot_P22392 [extracellular] + pmet_HMR_6614 [cytosol] -> dATP [cytosol] + dTDP [cytosol] | several | - | - | -
(No1) | 1.98413e-07 prot_Q13232 [extracellular] + pmet_HMR_6615 [mitochondria] -> dATP [mitochondria] + dTDP [mitochondria] | several | - | - | -
(No2) | 1.98413e-07 prot_O00746 [extracellular] + pmet_HMR_6615 [mitochondria] -> dATP [mitochondria] + dTDP [mitochondria] | several | - | - | -
(No3) | 1.98413e-07 prot_P56597 [extracellular] + pmet_HMR_6615 [mitochondria] -> dATP [mitochondria] + dTDP [mitochondria] | several | - | - | -
(No4) | 1.98413e-07 prot_Q9Y5B8 [extracellular] + pmet_HMR_6615 [mitochondria] -> dATP [mitochondria] + dTDP [mitochondria] | several | - | - | -
(No5) | 1.98413e-07 prot_O75414 [extracellular] + pmet_HMR_6615 [mitochondria] -> dATP [mitochondria] + dTDP [mitochondria] | several | - | - | -
(No6) | 1.98413e-07 prot_P15531 [extracellular] + pmet_HMR_6615 [mitochondria] -> dATP [mitochondria] + dTDP [mitochondria] | several | - | - | -
(No7) | 1.98413e-07 prot_P22392 [extracellular] + pmet_HMR_6615 [mitochondria] -> dATP [mitochondria] + dTDP [mitochondria] | several | - | - | -
(No1) | 1.98413e-07 prot_Q13232 [extracellular] + pmet_HMR_6616 [nucleus] -> dATP [nucleus] + dTDP [nucleus] | several | - | - | -
(No1) | ADP [nucleus] + dATP [nucleus] + 1.98413e-07 prot_P15531 [extracellular] -> ATP [nucleus] + dADP [nucleus] | several | - | - | -
(No1) | dADP [nucleus] + dTDP [nucleus] + 5.78704e-05 prot_P23919 [extracellular] -> dATP [nucleus] + dTMP [nucleus] | several | - | - | -
(reversible) (No1) | dATP [nucleus] + dTMP [nucleus] + 9.25926e-05 prot_P23919 [extracellular] -> dADP [nucleus] + dTDP [nucleus] | several | - | - | -
(No1) | dADP [nucleus] + UDP [nucleus] + 1.85185e-06 prot_P30085 [extracellular] -> dATP [nucleus] + UMP [nucleus] | several | - | - | -
(reversible) (No1) | dATP [nucleus] + UMP [nucleus] + 2.13675e-06 prot_P30085 [extracellular] -> dADP [nucleus] + UDP [nucleus] | several | - | - | -
(No1) | dADP [nucleus] + dCDP [nucleus] + 1.85185e-06 prot_P30085 [extracellular] -> dATP [nucleus] + dCMP [nucleus] | several | - | - | -
(reversible) (No1) | dATP [nucleus] + dCMP [nucleus] + 3.80518e-06 prot_P30085 [extracellular] -> dADP [nucleus] + dCDP [nucleus] | several | - | - | -
(No1) | CDP [nucleus] + dADP [nucleus] + 1.85185e-06 prot_P30085 [extracellular] -> CMP [nucleus] + dATP [nucleus] | several | - | - | -
(reversible) (No1) | CMP [nucleus] + dATP [nucleus] + 2.13675e-06 prot_P30085 [extracellular] -> CDP [nucleus] + dADP [nucleus] | several | - | - | -
(No1) | CDP [nucleus] + UDP [nucleus] + 1.85185e-06 prot_P30085 [extracellular] -> CTP [nucleus] + UMP [nucleus] | several | - | - | -
(No1) | ADP [nucleus] + CTP [nucleus] + 1.213e-06 prot_P15531 [extracellular] -> ATP [nucleus] + CDP [nucleus] | several | - | - | -
(No1) | CDP [nucleus] + dGDP [nucleus] + 1.85185e-06 prot_P30085 [extracellular] -> CMP [nucleus] + dGTP [nucleus] | several | - | - | -
(No1) | ADP [nucleus] + dGTP [nucleus] + 1.98413e-07 prot_P15531 [extracellular] -> ATP [nucleus] + dGDP [nucleus] | several | - | - | -
(No1) | dGDP [nucleus] + UDP [nucleus] + 1.85185e-06 prot_P30085 [extracellular] -> dGTP [nucleus] + UMP [nucleus] | several | - | - | -
(reversible) (No1) | dGTP [nucleus] + UMP [nucleus] + 2.13675e-06 prot_P30085 [extracellular] -> dGDP [nucleus] + UDP [nucleus] | several | - | - | -
(No1) | dCDP [nucleus] + dGDP [nucleus] + 1.85185e-06 prot_P30085 [extracellular] -> dCMP [nucleus] + dGTP [nucleus] | several | - | - | -
(No1) | ADP [nucleus] + dCMP [nucleus] + 8.52079e-05 prot_P27707 [extracellular] -> ATP [nucleus] + deoxycytidine [nucleus] | several | - | - | -
(No1) | deoxycytidine [nucleus] + H2O [nucleus] + 2.89352e-07 prot_Q9GZX7 [extracellular] -> deoxyuridine [nucleus] + NH3 [nucleus] | several | - | - | -
(reversible) (No1) | ATP [nucleus] + deoxycytidine [nucleus] + 0.000694444 prot_P27707 [extracellular] -> ADP [nucleus] + dCMP [nucleus] | several | - | - | -
(No1) | dCMP [nucleus] + UDP [nucleus] + 8.52079e-05 prot_P27707 [extracellular] -> deoxycytidine [nucleus] + UTP [nucleus] | several | - | - | -
(reversible) (No1) | deoxycytidine [nucleus] + UTP [nucleus] + 0.00155183 prot_P27707 [extracellular] -> dCMP [nucleus] + UDP [nucleus] | several | - | - | -
(reversible) (No1) | dCMP [nucleus] + dGTP [nucleus] + 3.80518e-06 prot_P30085 [extracellular] -> dCDP [nucleus] + dGDP [nucleus] | several | - | - | -
(No1) | dCDP [nucleus] + UDP [nucleus] + 1.85185e-06 prot_P30085 [extracellular] -> dCTP [nucleus] + UMP [nucleus] | several | - | - | -
(No1) | ADP [nucleus] + dCTP [nucleus] + 1.98413e-07 prot_P15531 [extracellular] -> ATP [nucleus] + dCDP [nucleus] | several | - | - | -
(No1) | 2 dCDP [nucleus] + 1.85185e-06 prot_P30085 [extracellular] -> dCMP [nucleus] + dCTP [nucleus] | several | - | - | -
(reversible) (No1) | dCMP [nucleus] + dCTP [nucleus] + 3.80518e-06 prot_P30085 [extracellular] -> 2 dCDP [nucleus] | several | - | - | -
(No1) | dCDP [nucleus] + UDP [nucleus] + 1.85185e-06 prot_P30085 [extracellular] -> dCMP [nucleus] + UTP [nucleus] | several | - | - | -
(reversible) (No1) | dCMP [nucleus] + UTP [nucleus] + 3.80518e-06 prot_P30085 [extracellular] -> dCDP [nucleus] + UDP [nucleus] | several | - | - | -
(No1) | ADP [nucleus] + dCDP [nucleus] + 1.85185e-06 prot_P30085 [extracellular] -> ATP [nucleus] + dCMP [nucleus] | several | - | - | -
(reversible) (No1) | ATP [nucleus] + dCMP [nucleus] + 3.80518e-06 prot_P30085 [extracellular] -> ADP [nucleus] + dCDP [nucleus] | several | - | - | -
(No1) | CDP [nucleus] + dCDP [nucleus] + 1.85185e-06 prot_P30085 [extracellular] -> CTP [nucleus] + dCMP [nucleus] | several | - | - | -
(reversible) (No1) | CTP [nucleus] + UMP [nucleus] + 2.13675e-06 prot_P30085 [extracellular] -> CDP [nucleus] + UDP [nucleus] | several | - | - | -
(No1) | ADP [nucleus] + CDP [nucleus] + 1.85185e-06 prot_P30085 [extracellular] -> ATP [nucleus] + CMP [nucleus] | several | - | - | -
(No1) | CDP [nucleus] + GDP [nucleus] + 7.30994e-06 prot_P30085 [extracellular] -> CMP [nucleus] + GTP [nucleus] | several | - | - | -
(No1) | 2 CDP [nucleus] + 1.85185e-06 prot_P30085 [extracellular] -> CMP [nucleus] + CTP [nucleus] | several | - | - | -
(reversible) (No1) | CTP [nucleus] + dCMP [nucleus] + 3.80518e-06 prot_P30085 [extracellular] -> CDP [nucleus] + dCDP [nucleus] | several | - | - | -
(No1) | CDP [nucleus] + UDP [nucleus] + 1.85185e-06 prot_P30085 [extracellular] -> CMP [nucleus] + UTP [nucleus] | several | - | - | -
(No1) | ADP [nucleus] + UTP [nucleus] + 1.98413e-07 prot_P15531 [extracellular] -> ATP [nucleus] + UDP [nucleus] | several | - | - | -
(reversible) (No1) | UMP [nucleus] + UTP [nucleus] + 2.13675e-06 prot_P30085 [extracellular] -> 2 UDP [nucleus] | several | - | - | -
(reversible) (No1) | CMP [nucleus] + UTP [nucleus] + 2.13675e-06 prot_P30085 [extracellular] -> CDP [nucleus] + UDP [nucleus] | several | - | - | -
(No1) | CDP [nucleus] + dCDP [nucleus] + 1.85185e-06 prot_P30085 [extracellular] -> CMP [nucleus] + dCTP [nucleus] | several | - | - | -
(reversible) (No1) | dCTP [nucleus] + UMP [nucleus] + 2.13675e-06 prot_P30085 [extracellular] -> dCDP [nucleus] + UDP [nucleus] | several | - | - | -
(No1) | dCDP [nucleus] + GDP [nucleus] + 7.30994e-06 prot_P30085 [extracellular] -> dCMP [nucleus] + GTP [nucleus] | several | - | - | -
(reversible) (No1) | dCMP [nucleus] + GTP [nucleus] + 3.80518e-06 prot_P30085 [extracellular] -> dCDP [nucleus] + GDP [nucleus] | several | - | - | -
(reversible) (No1) | ATP [nucleus] + dCDP [nucleus] + 1.05219e-06 prot_P15531 [extracellular] -> ADP [nucleus] + dCTP [nucleus] | several | - | - | -
(reversible) (No1) | CMP [nucleus] + dCTP [nucleus] + 2.13675e-06 prot_P30085 [extracellular] -> CDP [nucleus] + dCDP [nucleus] | several | - | - | -
(reversible) (No1) | ATP [nucleus] + CDP [nucleus] + 1.05219e-06 prot_P15531 [extracellular] -> ADP [nucleus] + CTP [nucleus] | several | - | - | -
(reversible) (No1) | CMP [nucleus] + CTP [nucleus] + 2.13675e-06 prot_P30085 [extracellular] -> 2 CDP [nucleus] | several | - | - | -
(reversible) (No1) | CTP [nucleus] + N-acetylneuraminate [nucleus] + 8.68056e-06 prot_Q8NFW8 [extracellular] -> CMP-N-acetylneuraminate [nucleus] + PPi [nucleus] | several | - | - | -
(No1) | CMP-N-acetylneuraminate [nucleus] + PPi [nucleus] + 7.71605e-06 prot_Q8NFW8 [extracellular] -> CTP [nucleus] + N-acetylneuraminate [nucleus] | several | - | - | -
(reversible) (No1) | GTP [nucleus] + UMP [nucleus] + 2.13675e-06 prot_P30085 [extracellular] -> GDP [nucleus] + UDP [nucleus] | several | - | - | -
(reversible) (No1) | ATP [nucleus] + UMP [nucleus] + 2.13675e-06 prot_P30085 [extracellular] -> ADP [nucleus] + UDP [nucleus] | several | - | - | -
(reversible) (No1) | ATP [nucleus] + dGDP [nucleus] + 1.05219e-06 prot_P15531 [extracellular] -> ADP [nucleus] + dGTP [nucleus] | several | - | - | -
(reversible) (No1) | CMP [nucleus] + dGTP [nucleus] + 2.13675e-06 prot_P30085 [extracellular] -> CDP [nucleus] + dGDP [nucleus] | several | - | - | -
(reversible) (No1) | ATP [nucleus] + dADP [nucleus] + 1.05219e-06 prot_P15531 [extracellular] -> ADP [nucleus] + dATP [nucleus] | several | - | - | -
(reversible) (No1) | ATP [nucleus] + dTDP [nucleus] + 2.08855e-05 prot_P15531 [extracellular] -> ADP [nucleus] + dTTP [nucleus] | several | - | - | -
(No1) | ADP [nucleus] + dTTP [nucleus] + 1.98413e-07 prot_P15531 [extracellular] -> ATP [nucleus] + dTDP [nucleus] | several | - | - | -
(No2) | 1.98413e-07 prot_O00746 [extracellular] + pmet_HMR_6616 [nucleus] -> dATP [nucleus] + dTDP [nucleus] | several | - | - | -
(No3) | 1.98413e-07 prot_P56597 [extracellular] + pmet_HMR_6616 [nucleus] -> dATP [nucleus] + dTDP [nucleus] | several | - | - | -
(No4) | 1.98413e-07 prot_Q9Y5B8 [extracellular] + pmet_HMR_6616 [nucleus] -> dATP [nucleus] + dTDP [nucleus] | several | - | - | -
(No5) | 1.98413e-07 prot_O75414 [extracellular] + pmet_HMR_6616 [nucleus] -> dATP [nucleus] + dTDP [nucleus] | several | - | - | -
(No6) | 1.98413e-07 prot_P15531 [extracellular] + pmet_HMR_6616 [nucleus] -> dATP [nucleus] + dTDP [nucleus] | several | - | - | -
(No7) | 1.98413e-07 prot_P22392 [extracellular] + pmet_HMR_6616 [nucleus] -> dATP [nucleus] + dTDP [nucleus] | several | - | - | -
(No1) | 1.98413e-07 prot_Q13232 [extracellular] + pmet_HMR_4635 [cytosol] -> ATP [cytosol] + dTDP [cytosol] | several | - | - | -
(No2) | 1.98413e-07 prot_O00746 [extracellular] + pmet_HMR_4635 [cytosol] -> ATP [cytosol] + dTDP [cytosol] | several | - | - | -
(No3) | 1.98413e-07 prot_P56597 [extracellular] + pmet_HMR_4635 [cytosol] -> ATP [cytosol] + dTDP [cytosol] | several | - | - | -
(No4) | 1.98413e-07 prot_Q9Y5B8 [extracellular] + pmet_HMR_4635 [cytosol] -> ATP [cytosol] + dTDP [cytosol] | several | - | - | -
(No5) | 1.98413e-07 prot_O75414 [extracellular] + pmet_HMR_4635 [cytosol] -> ATP [cytosol] + dTDP [cytosol] | several | - | - | -
(No6) | 1.98413e-07 prot_P15531 [extracellular] + pmet_HMR_4635 [cytosol] -> ATP [cytosol] + dTDP [cytosol] | several | - | - | -
(No7) | 1.98413e-07 prot_P22392 [extracellular] + pmet_HMR_4635 [cytosol] -> ATP [cytosol] + dTDP [cytosol] | several | - | - | -
(No1) | pmet_HMR_3931 [cytosol] + 8.34168e-06 prot_Q9NNW7 [extracellular] -> NADP+ [cytosol] + thioredoxin [cytosol] | several | - | - | -
(No2) | pmet_HMR_3931 [cytosol] + 8.34168e-06 prot_Q86VQ6 [extracellular] -> NADP+ [cytosol] + thioredoxin [cytosol] | several | - | - | -
(No3) | pmet_HMR_3931 [cytosol] + 8.34168e-06 prot_Q16881 [extracellular] -> NADP+ [cytosol] + thioredoxin [cytosol] | several | - | - | -
(No1) | 8.68056e-05 prot_Q9HA47 [extracellular] + pmet_HMR_3969 [cytosol] -> IDP [cytosol] + UMP [cytosol] | several | - | - | -
(No2) | 8.68056e-05 prot_Q9BZX2 [extracellular] + pmet_HMR_3969 [cytosol] -> IDP [cytosol] + UMP [cytosol] | several | - | - | -
(No1) | ADP [cytosol] + UDP [cytosol] + 1.85185e-06 prot_P30085 [extracellular] -> ATP [cytosol] + UMP [cytosol] | several | - | - | -
(No1) | pmet_HMR_4032 [cytosol] + 1.98413e-05 prot_Q9NRF8 [extracellular] -> ADP [cytosol] + CTP [cytosol] + Pi [cytosol] | several | - | - | -
(No2) | pmet_HMR_4032 [cytosol] + 1.98413e-05 prot_P17812 [extracellular] -> ADP [cytosol] + CTP [cytosol] + Pi [cytosol] | several | - | - | -
(No1) | 9.61169e-07 prot_P15309 [extracellular] + pmet_HMR_4056 [cytosol] -> Pi [cytosol] + thymidine [cytosol] | several | - | - | -
(No1) | ATP [cytosol] + thymidine [cytosol] + 9.85028e-07 prot_P04183 [extracellular] -> ADP [cytosol] + dTMP [cytosol] | several | - | - | -
(No2) | 9.61169e-07 prot_P49902 [extracellular] + pmet_HMR_4056 [cytosol] -> Pi [cytosol] + thymidine [cytosol] | several | - | - | -
(No3) | 9.61169e-07 prot_Q9BXI3 [extracellular] + pmet_HMR_4056 [cytosol] -> Pi [cytosol] + thymidine [cytosol] | several | - | - | -
(No4) | 9.61169e-07 prot_Q9H0P0 [extracellular] + pmet_HMR_4056 [cytosol] -> Pi [cytosol] + thymidine [cytosol] | several | - | - | -
(No5) | 4.56871e-05 prot_Q8TCD5 [extracellular] + pmet_HMR_4056 [cytosol] -> Pi [cytosol] + thymidine [cytosol] | several | - | - | -
(No6) | 9.61169e-07 prot_P21589 [extracellular] + pmet_HMR_4056 [cytosol] -> Pi [cytosol] + thymidine [cytosol] | several | - | - | -
(No7) | 9.61169e-07 prot_Q969T7 [extracellular] + pmet_HMR_4056 [cytosol] -> Pi [cytosol] + thymidine [cytosol] | several | - | - | -
(No8) | 9.61169e-07 prot_Q9NYW8 [extracellular] + pmet_HMR_4056 [cytosol] -> Pi [cytosol] + thymidine [cytosol] | several | - | - | -
(No9) | 9.61169e-07 prot_Q96P26 [extracellular] + pmet_HMR_4056 [cytosol] -> Pi [cytosol] + thymidine [cytosol] | several | - | - | -
(No10) | 4.56871e-05 prot_Q9NPB1 [extracellular] + pmet_HMR_4056 [cytosol] -> Pi [cytosol] + thymidine [cytosol] | several | - | - | -
(No1) | 1.0101e-05 prot_Q9Y5L3 [extracellular] + pmet_HMR_4059 [endoplasmic reticulum] -> Pi [endoplasmic reticulum] + UMP [endoplasmic reticulum] | several | - | - | -
(No2) | 3.43359e-06 prot_P49961 [extracellular] + pmet_HMR_4059 [endoplasmic reticulum] -> Pi [endoplasmic reticulum] + UMP [endoplasmic reticulum] | several | - | - | -
(No3) | 3.43359e-06 prot_O75355 [extracellular] + pmet_HMR_4059 [endoplasmic reticulum] -> Pi [endoplasmic reticulum] + UMP [endoplasmic reticulum] | several | - | - | -
(No4) | 1.16713e-06 prot_Q8WVQ1 [extracellular] + pmet_HMR_4059 [endoplasmic reticulum] -> Pi [endoplasmic reticulum] + UMP [endoplasmic reticulum] | several | - | - | -
(No5) | 7.25268e-08 prot_O75356 [extracellular] + pmet_HMR_4059 [endoplasmic reticulum] -> Pi [endoplasmic reticulum] + UMP [endoplasmic reticulum] | several | - | - | -
(No6) | 3.43359e-06 prot_Q5MY95 [extracellular] + pmet_HMR_4059 [endoplasmic reticulum] -> Pi [endoplasmic reticulum] + UMP [endoplasmic reticulum] | several | - | - | -
(No7) | 1.16713e-06 prot_Q9Y227 [extracellular] + pmet_HMR_4059 [endoplasmic reticulum] -> Pi [endoplasmic reticulum] + UMP [endoplasmic reticulum] | several | - | - | -
(No8) | 1.16713e-06 prot_O75354 [extracellular] + pmet_HMR_4059 [endoplasmic reticulum] -> Pi [endoplasmic reticulum] + UMP [endoplasmic reticulum] | several | - | - | -
(No1) | pmet_HMR_4127 [cytosol] + 9.85028e-07 prot_O14638 [extracellular] -> glucose-1-phosphate [cytosol] + UMP [cytosol] | several | - | - | -
(No2) | pmet_HMR_4127 [cytosol] + 2.86369e-06 prot_O95848 [extracellular] -> glucose-1-phosphate [cytosol] + UMP [cytosol] | several | - | - | -
(No3) | pmet_HMR_4127 [cytosol] + 9.85028e-07 prot_P22413 [extracellular] -> glucose-1-phosphate [cytosol] + UMP [cytosol] | several | - | - | -
(No1) | 9.61169e-07 prot_P15309 [extracellular] + pmet_HMR_4177 [cytosol] -> cytidine [cytosol] + Pi [cytosol] | several | - | - | -
(No2) | 9.61169e-07 prot_P49902 [extracellular] + pmet_HMR_4177 [cytosol] -> cytidine [cytosol] + Pi [cytosol] | several | - | - | -
(No3) | 9.61169e-07 prot_Q9BXI3 [extracellular] + pmet_HMR_4177 [cytosol] -> cytidine [cytosol] + Pi [cytosol] | several | - | - | -
(No4) | 9.61169e-07 prot_Q9H0P0 [extracellular] + pmet_HMR_4177 [cytosol] -> cytidine [cytosol] + Pi [cytosol] | several | - | - | -
(No5) | 2.86074e-07 prot_Q8TCD5 [extracellular] + pmet_HMR_4177 [cytosol] -> cytidine [cytosol] + Pi [cytosol] | several | - | - | -
(No6) | 9.61169e-07 prot_P21589 [extracellular] + pmet_HMR_4177 [cytosol] -> cytidine [cytosol] + Pi [cytosol] | several | - | - | -
(No7) | 9.61169e-07 prot_Q969T7 [extracellular] + pmet_HMR_4177 [cytosol] -> cytidine [cytosol] + Pi [cytosol] | several | - | - | -
(No8) | 2.86074e-07 prot_Q9NYW8 [extracellular] + pmet_HMR_4177 [cytosol] -> cytidine [cytosol] + Pi [cytosol] | several | - | - | -
(No9) | 9.61169e-07 prot_Q96P26 [extracellular] + pmet_HMR_4177 [cytosol] -> cytidine [cytosol] + Pi [cytosol] | several | - | - | -
(No10) | 2.86074e-07 prot_Q9NPB1 [extracellular] + pmet_HMR_4177 [cytosol] -> cytidine [cytosol] + Pi [cytosol] | several | - | - | -
(No1) | 8.68056e-05 prot_O75063 [extracellular] + pmet_HMR_4182 [cytosol] -> CMP [cytosol] + GDP [cytosol] | several | - | - | -
(No2) | 8.68056e-05 prot_Q9HA64 [extracellular] + pmet_HMR_4182 [cytosol] -> CMP [cytosol] + GDP [cytosol] | several | - | - | -
(No3) | 8.68056e-05 prot_Q5SY16 [extracellular] + pmet_HMR_4182 [cytosol] -> CMP [cytosol] + GDP [cytosol] | several | - | - | -
(No4) | 8.68056e-05 prot_Q9H479 [extracellular] + pmet_HMR_4182 [cytosol] -> CMP [cytosol] + GDP [cytosol] | several | - | - | -
(No5) | 8.68056e-05 prot_Q96C11 [extracellular] + pmet_HMR_4182 [cytosol] -> CMP [cytosol] + GDP [cytosol] | several | - | - | -
(No1) | 1.98413e-05 prot_Q9NRF8 [extracellular] + pmet_HMR_4194 [cytosol] -> ADP [cytosol] + CTP [cytosol] + glutamate [cytosol] + Pi [cytosol] | several | - | - | -
(No2) | 1.98413e-05 prot_P17812 [extracellular] + pmet_HMR_4194 [cytosol] -> ADP [cytosol] + CTP [cytosol] + glutamate [cytosol] + Pi [cytosol] | several | - | - | -
(No1) | 2.35007e-07 prot_P14618 [extracellular] + pmet_HMR_4210 [cytosol] -> pyruvate [cytosol] + UTP [cytosol] | several | - | - | -
(No2) | 2.35007e-07 prot_P30613 [extracellular] + pmet_HMR_4210 [cytosol] -> pyruvate [cytosol] + UTP [cytosol] | several | - | - | -
(No1) | pmet_HMR_4346 [cytosol] + 6.31313e-07 prot_Q16555 [extracellular] -> 3-ureidopropionate [cytosol] | several | - | - | -
(No1) | 3-ureidopropionate [cytosol] + H2O [cytosol] + 0.00136936 prot_Q9UBR1 [extracellular] -> beta-alanine [cytosol] + CO2 [cytosol] + NH3 [cytosol] | several | - | - | -
(No1) | ATP [cytosol] + beta-alanine [cytosol] + histidine [cytosol] + 5.9577e-05 prot_A5YM72 [extracellular] -> AMP [cytosol] + carnosine [cytosol] + PPi [cytosol] | several | - | - | -
(No2) | pmet_HMR_4346 [cytosol] + 6.31313e-07 prot_Q14195 [extracellular] -> 3-ureidopropionate [cytosol] | several | - | - | -
(No3) | pmet_HMR_4346 [cytosol] + 6.31313e-07 prot_Q14117 [extracellular] -> 3-ureidopropionate [cytosol] | several | - | - | -
(No1) | H+ [mitochondria] + NADH [mitochondria] + thymine [mitochondria] + 0.000249576 prot_Q12882 [extracellular] -> dihydrothymine [mitochondria] + NAD+ [mitochondria] | several | - | - | -
(No1) | 9.61169e-07 prot_P15309 [extracellular] + pmet_HMR_4484 [mitochondria] -> Pi [mitochondria] + thymidine [mitochondria] | several | - | - | -
(No1) | ATP [mitochondria] + thymidine [mitochondria] + 9.85028e-07 prot_O00142 [extracellular] -> ADP [mitochondria] + dTMP [mitochondria] | several | - | - | -
(No2) | 9.61169e-07 prot_P49902 [extracellular] + pmet_HMR_4484 [mitochondria] -> Pi [mitochondria] + thymidine [mitochondria] | several | - | - | -
(No3) | 9.61169e-07 prot_Q9BXI3 [extracellular] + pmet_HMR_4484 [mitochondria] -> Pi [mitochondria] + thymidine [mitochondria] | several | - | - | -
(No4) | 9.61169e-07 prot_Q9H0P0 [extracellular] + pmet_HMR_4484 [mitochondria] -> Pi [mitochondria] + thymidine [mitochondria] | several | - | - | -
(No5) | 4.56871e-05 prot_Q8TCD5 [extracellular] + pmet_HMR_4484 [mitochondria] -> Pi [mitochondria] + thymidine [mitochondria] | several | - | - | -
(No6) | 9.61169e-07 prot_P21589 [extracellular] + pmet_HMR_4484 [mitochondria] -> Pi [mitochondria] + thymidine [mitochondria] | several | - | - | -
(No7) | 9.61169e-07 prot_Q969T7 [extracellular] + pmet_HMR_4484 [mitochondria] -> Pi [mitochondria] + thymidine [mitochondria] | several | - | - | -
(No8) | 9.61169e-07 prot_Q9NYW8 [extracellular] + pmet_HMR_4484 [mitochondria] -> Pi [mitochondria] + thymidine [mitochondria] | several | - | - | -
(No9) | 9.61169e-07 prot_Q96P26 [extracellular] + pmet_HMR_4484 [mitochondria] -> Pi [mitochondria] + thymidine [mitochondria] | several | - | - | -
(No10) | 4.56871e-05 prot_Q9NPB1 [extracellular] + pmet_HMR_4484 [mitochondria] -> Pi [mitochondria] + thymidine [mitochondria] | several | - | - | -
(No1) | 3.38753e-05 prot_P19971 [extracellular] + pmet_HMR_4485 [cytosol] -> Pi [cytosol] + thymidine [cytosol] | several | - | - | -
(No2) | 2.52525e-06 prot_P00491 [extracellular] + pmet_HMR_4485 [cytosol] -> Pi [cytosol] + thymidine [cytosol] | several | - | - | -
(No1) | 9.61169e-07 prot_P15309 [extracellular] + pmet_HMR_4510 [cytosol] -> deoxycytidine [cytosol] + Pi [cytosol] | several | - | - | -
(No1) | ATP [cytosol] + deoxycytidine [cytosol] + 0.000694444 prot_P27707 [extracellular] -> ADP [cytosol] + dCMP [cytosol] | several | - | - | -
(No2) | 9.61169e-07 prot_P49902 [extracellular] + pmet_HMR_4510 [cytosol] -> deoxycytidine [cytosol] + Pi [cytosol] | several | - | - | -
(No3) | 9.61169e-07 prot_Q9BXI3 [extracellular] + pmet_HMR_4510 [cytosol] -> deoxycytidine [cytosol] + Pi [cytosol] | several | - | - | -
(No4) | 9.61169e-07 prot_Q9H0P0 [extracellular] + pmet_HMR_4510 [cytosol] -> deoxycytidine [cytosol] + Pi [cytosol] | several | - | - | -
(No5) | 2.86074e-07 prot_Q8TCD5 [extracellular] + pmet_HMR_4510 [cytosol] -> deoxycytidine [cytosol] + Pi [cytosol] | several | - | - | -
(No6) | 9.61169e-07 prot_P21589 [extracellular] + pmet_HMR_4510 [cytosol] -> deoxycytidine [cytosol] + Pi [cytosol] | several | - | - | -
(No7) | 9.61169e-07 prot_Q969T7 [extracellular] + pmet_HMR_4510 [cytosol] -> deoxycytidine [cytosol] + Pi [cytosol] | several | - | - | -
(No8) | 2.86074e-07 prot_Q9NYW8 [extracellular] + pmet_HMR_4510 [cytosol] -> deoxycytidine [cytosol] + Pi [cytosol] | several | - | - | -
(No9) | 9.61169e-07 prot_Q96P26 [extracellular] + pmet_HMR_4510 [cytosol] -> deoxycytidine [cytosol] + Pi [cytosol] | several | - | - | -
(No10) | 2.86074e-07 prot_Q9NPB1 [extracellular] + pmet_HMR_4510 [cytosol] -> deoxycytidine [cytosol] + Pi [cytosol] | several | - | - | -
(No1) | pmet_HMR_4514 [cytosol] + 2.89352e-07 prot_Q9GZX7 [extracellular] -> deoxyuridine [cytosol] + NH3 [cytosol] | several | - | - | -
(No1) | ATP [cytosol] + deoxyuridine [cytosol] + 5.24109e-05 prot_P04183 [extracellular] -> ADP [cytosol] + dUMP [cytosol] | several | - | - | -
(No2) | pmet_HMR_4514 [cytosol] + 3.76393e-07 prot_P32320 [extracellular] -> deoxyuridine [cytosol] + NH3 [cytosol] | several | - | - | -
(No1) | pmet_HMR_4579 [cytosol] + 1.85185e-06 prot_O95045 [extracellular] -> ribose-1-phosphate [cytosol] + uracil [cytosol] | several | - | - | -
(reversible) (No1) | H+ [cytosol] + NADPH [cytosol] + uracil [cytosol] + 0.000173611 prot_Q12882 [extracellular] -> 5,6-Dihydrouracil [cytosol] + NADP+ [cytosol] | several | - | - | -
(No1) | 5,6-Dihydrouracil [cytosol] + NADP+ [cytosol] + 0.000694444 prot_Q12882 [extracellular] -> H+ [cytosol] + NADPH [cytosol] + uracil [cytosol] | several | - | - | -
(No2) | pmet_HMR_4579 [cytosol] + 1.85185e-06 prot_Q16831 [extracellular] -> ribose-1-phosphate [cytosol] + uracil [cytosol] | several | - | - | -
(No1) | 5.78704e-05 prot_Q9GZX7 [extracellular] + pmet_HMR_4580 [cytosol] -> NH3 [cytosol] + uridine [cytosol] | several | - | - | -
(No2) | 5.78704e-05 prot_P32320 [extracellular] + pmet_HMR_4580 [cytosol] -> NH3 [cytosol] + uridine [cytosol] | several | - | - | -
(No3) | pmet_HMR_4580 [cytosol] + 5.78704e-05 prot_Q8WW27 [extracellular] -> NH3 [cytosol] + uridine [cytosol] | several | - | - | -
(No1) | 2.86074e-07 prot_Q8TCD5 [extracellular] + pmet_HMR_4642 [cytosol] -> deoxyuridine [cytosol] + Pi [cytosol] | several | - | - | -
(No2) | 2.86074e-07 prot_Q9NPB1 [extracellular] + pmet_HMR_4642 [cytosol] -> deoxyuridine [cytosol] + Pi [cytosol] | several | - | - | -
(No1) | 4.2735e-07 prot_Q9BY32 [extracellular] + pmet_HMR_4643 [mitochondria] -> dUMP [mitochondria] + PPi [mitochondria] | several | - | - | -
(No1) | ATP [mitochondria] + dUMP [mitochondria] + 5.78704e-05 prot_P23919 [extracellular] -> ADP [mitochondria] + dUDP [mitochondria] | several | - | - | -
(No2) | pmet_HMR_4643 [mitochondria] + 3.0292e-05 prot_P10234 [extracellular] -> dUMP [mitochondria] + PPi [mitochondria] | several | - | - | -
(No1) | 8.68056e-05 prot_Q9HA47 [extracellular] + pmet_HMR_4676 [cytosol] -> CMP [cytosol] + dUDP [cytosol] | several | - | - | -
(No2) | 8.68056e-05 prot_Q9BZX2 [extracellular] + pmet_HMR_4676 [cytosol] -> CMP [cytosol] + dUDP [cytosol] | several | - | - | -
(No3) | 8.68056e-05 prot_Q9NWZ5 [extracellular] + pmet_HMR_4676 [cytosol] -> CMP [cytosol] + dUDP [cytosol] | several | - | - | -
(No1) | 8.68056e-05 prot_Q9HA47 [extracellular] + pmet_HMR_5299 [cytosol] -> ADP [cytosol] + UMP [cytosol] | several | - | - | -
(No2) | 8.68056e-05 prot_Q9BZX2 [extracellular] + pmet_HMR_5299 [cytosol] -> ADP [cytosol] + UMP [cytosol] | several | - | - | -
(No3) | 8.68056e-05 prot_Q9NWZ5 [extracellular] + pmet_HMR_5299 [cytosol] -> ADP [cytosol] + UMP [cytosol] | several | - | - | -
(No1) | 8.68056e-05 prot_Q9HA47 [extracellular] + pmet_HMR_5352 [cytosol] -> dUDP [cytosol] + UMP [cytosol] | several | - | - | -
(No2) | 8.68056e-05 prot_Q9BZX2 [extracellular] + pmet_HMR_5352 [cytosol] -> dUDP [cytosol] + UMP [cytosol] | several | - | - | -
(No3) | 8.68056e-05 prot_Q9NWZ5 [extracellular] + pmet_HMR_5352 [cytosol] -> dUDP [cytosol] + UMP [cytosol] | several | - | - | -
(No1) | 2.15332e-05 prot_Q7LG56 [extracellular] + pmet_HMR_5415 [mitochondria] -> ADP [mitochondria] + mitothioredoxin [mitochondria] | several | - | - | -
(No2) | 2.15332e-05 prot_P10599 [extracellular] + pmet_HMR_5415 [mitochondria] -> ADP [mitochondria] + mitothioredoxin [mitochondria] | several | - | - | -
(No3) | 2.15332e-05 prot_P23921 [extracellular] + pmet_HMR_5415 [mitochondria] -> ADP [mitochondria] + mitothioredoxin [mitochondria] | several | - | - | -
(No4) | 2.15332e-05 prot_P31350 [extracellular] + pmet_HMR_5415 [mitochondria] -> ADP [mitochondria] + mitothioredoxin [mitochondria] | several | - | - | -
(No1) | 2.15332e-05 prot_Q7LG56 [extracellular] + pmet_HMR_5416 [mitochondria] -> GDP [mitochondria] + mitothioredoxin [mitochondria] | several | - | - | -
(No2) | 2.15332e-05 prot_P10599 [extracellular] + pmet_HMR_5416 [mitochondria] -> GDP [mitochondria] + mitothioredoxin [mitochondria] | several | - | - | -
(No3) | 2.15332e-05 prot_P23921 [extracellular] + pmet_HMR_5416 [mitochondria] -> GDP [mitochondria] + mitothioredoxin [mitochondria] | several | - | - | -
(No4) | 2.15332e-05 prot_P31350 [extracellular] + pmet_HMR_5416 [mitochondria] -> GDP [mitochondria] + mitothioredoxin [mitochondria] | several | - | - | -

Subsystem: Transport